2023-04-19_First_EC_model (eljungqvist/eciGEL): genome-scale metabolic model of an organism or community that the file does not name
File 2023-04-19_First_EC_model.mat in the GitHub repository eljungqvist/eciGEL.

The model has 3107 reactions, 1916 metabolites and 605 genes. Metabolites by compartment: cytosol 1893, extracellular space 23.
The model file names no subsystems; reactions are grouped by the subsystem or pathway that their identifiers have in BiGG, VMH, KEGG or MetaCyc, so a group may be only a fragment of its pathway.

Subsystems (reactions, genes):
- Reactions with no subsystem: 853, 605
- Purine metabolism: 159, 48
- Fatty acid biosynthesis: 138, 23
- Pyrimidine metabolism: 127, 35
- Cysteine and methionine metabolism: 82, 27
- Valine, leucine and isoleucine degradation: 78, 26
- Porphyrin and chlorophyll metabolism: 73, 28
- Arginine and proline metabolism: 59, 24
- Exchange and demand reactions: 56, 0
- Fatty acid elongation: 55, 6
- Glyoxylate and dicarboxylate metabolism: 47, 29
- Glycine, serine and threonine metabolism: 47, 25
- Phenylalanine, tyrosine and tryptophan biosynthesis: 43, 18
- Valine, leucine and isoleucine biosynthesis: 42, 9
- Phenylalanine metabolism: 42, 20
- Pentose phosphate pathway: 42, 21
- Fatty Acid Degradation: 41, 12
- Glycolysis / Gluconeogenesis: 39, 22
- Alanine, aspartate and glutamate metabolism: 37, 25
- Biotin metabolism: 37, 11
- Amino sugar and nucleotide sugar metabolism: 32, 15
- Galactose metabolism: 31, 15
- Nicotinate and nicotinamide metabolism: 29, 16
- Butanoate metabolism: 29, 10
- Lysine biosynthesis: 28, 14
- Benzoate degradation: 28, 16
- Transport: 27, 50
- Histidine metabolism: 27, 13
- Terpenoid backbone biosynthesis: 27, 9
- Tyrosine metabolism: 25, 8
- Selenocompound metabolism: 24, 8
- Folate biosynthesis: 23, 10
- Methane metabolism: 23, 13
- Thiamine metabolism: 23, 10
- Pentose and glucuronate interconversions: 22, 13
- Pantothenate and CoA biosynthesis: 21, 11
- Propanoate metabolism: 21, 11
- Starch and sucrose metabolism: 20, 8
- Citrate cycle (TCA cycle): 20, 12
- Ubiquinone and other terpenoid-quinone biosynthesis: 19, 11
- Fructose and mannose metabolism: 19, 10
- Geraniol degradation: 19, 8
- Aminobenzoate degradation: 18, 9
- Drug metabolism - other enzymes: 18, 7
- beta-Alanine metabolism: 17, 9
- Pyruvate metabolism: 16, 10
- Chloroalkane and chloroalkene degradation: 16, 4
- Steroid hormone biosynthesis: 14, 1
- Sulfur metabolism: 13, 8
- One carbon pool by folate: 13, 6
- Toluene degradation: 13, 6
- Glycerophospholipid metabolism: 12, 5
- Phenylpropanoid biosynthesis: 12, 2
- Naphthalene degradation: 12, 3
- Glucosinolate biosynthesis: 12, 1
- Riboflavin metabolism: 11, 6
- Glutathione metabolism: 11, 7
- Lysine degradation: 11, 6
- Taurine and hypotaurine metabolism: 10, 5
- Inositol phosphate metabolism: 10, 5
- Tryptophan metabolism: 10, 7
- Peptidoglycan biosynthesis: 10, 5
- Nitrogen metabolism: 9, 5
- Vitamin B6 metabolism: 9, 7
- Glycerolipid metabolism: 8, 5
- Cyanoamino acid metabolism: 8, 1
- Polyketide sugar unit biosynthesis: 8, 4
- Biosynthesis of type II polyketide backbone: 8, 1
- Nitrotoluene degradation: 8, 2
- Drug metabolism - cytochrome P450: 8, 2
- pyruvate fermentation to acetate and lactate I: 7, 7
- D-Glutamine and D-glutamate metabolism: 7, 6
- Fluorobenzoate degradation: 6, 3
- Xylene degradation: 6, 2
- alpha-Linolenic acid metabolism: 6, 2
- Streptomycin biosynthesis: 5, 4
- D-Alanine metabolism: 5, 3
- Carbon fixation in photosynthetic organisms: 5, 3
- Caprolactam degradation: 5, 3
- Steroid degradation: 5, 2
- C5-Branched dibasic acid metabolism: 4, 2
- Phosphonate and phosphinate metabolism: 4, 3
- Chlorocyclohexane and chlorobenzene degradation: 4, 2
- acetyl-CoA fermentation to butanoate II: 4, 2
- Metabolism of xenobiotics by cytochrome P450: 4, 2
- superpathway of cytosolic glycolysis (plants), pyruvate dehydrogenase and TCA cycle: 4, 4
- Primary bile acid biosynthesis: 4, 1
- molybdenum cofactor biosynthesis: 4, 2
- Tropane, piperidine and pyridine alkaloid biosynthesis: 3, 2
- Carbon fixation pathways in prokaryotes: 3, 3
- Furfural degradation: 3, 2
- (aminomethyl)phosphonate degradation: 2, 2
- Ascorbate and aldarate metabolism: 2, 2
- pentose phosphate pathway (oxidative branch) I: 2, 2
- Retinol metabolism: 2, 1
- superpathway of seleno-compound metabolism: 2, 1
- superpathway of branched chain amino acid biosynthesis: 2, 1
- Lipopolysaccharide biosynthesis: 2, 1
- Ethylbenzene degradation: 2, 2
- Styrene degradation: 2, 2
- unsaturated, even numbered fatty acid beta-oxidation: 2, 1
- Butirosin and neomycin biosynthesis: 2, 2
- Biosynthesis of ansamycins: 2, 1
- Biosynthesis of vancomycin group antibiotics: 2, 2
- Tetracycline biosynthesis: 2, 1
- ribose phosphorylation: 2, 1
- ketogluconate metabolism: 2, 1
- vancomycin resistance I: 2, 1
- protein N-glycosylation (bacterial): 2, 1
- N6-L-threonylcarbamoyladenosine37-modified tRNA biosynthesis: 2, 1
- L-carnitine degradation I: 2, 1
- biotin biosynthesis II: 2, 1
- sulfoquinovose degradation I: 2, 1
- Biosynthesis of siderophore group nonribosomal peptides: 1, 1
- Polycyclic aromatic hydrocarbon degradation: 1, 1
- Limonene and pinene degradation: 1, 1
- Insect hormone biosynthesis: 1, 1
- base-degraded thiamine salvage: 1, 1
- kanosamine biosynthesis II: 1, 1

Biomass reaction Biomass: 40 H2O + 40 ATP + 0.04 Cellmembrane + 0.11 Cellwall + 0.028 CofactorPool + 0.02 DNA + 0.012 Glycogen + 0.51 Protein + 0.28 RNA => Biomass + 40 ADP + 40 Orthophosphate + 40 H+